protein S-nitrosylation and denitrosylation in an organism or community that the file does not name
Subsystem of bin_009 (David-Lee86/min-com-choc), a genome-scale metabolic model of an organism or community that the file does not name. It holds 5 reactions and 1 gene.

reaction | equation | compartment | EC | gene rule | PMID
RXN-17886 | S-(hydroxysulfenamide)glutathione + glutathione → glutathione disulfide + hydroxylamine | cytosol | - | - | -
HYDROXYLAMINE-REDUCTASE-NADH-RXN: Ammonia:(acceptor) oxidoreductase | 2 H+ + hydroxylamine + NADH → ammonium + H2O + NAD+ | cytosol | - | - | -
RXN-17887 | a [protein] 3-nitrosothio-L-alanine + glutathione ⇌ a [protein]-L-cysteine + S-nitrosoglutathione | cytosol | - | - | -
RXN-17880 | a [protein]-L-cysteine + nitric oxide + dioxygen → a [protein] 3-nitrosothio-L-alanine + superoxide + H+ | cytosol | - | - | -
RXN-17884 | S-nitrosoglutathione + NADH + H+ → S-(hydroxysulfenamide)glutathione + NAD+ | cytosol | - | bin_009_contig10_183190_184305_- | -